Pantothenate and CoA biosynthesis in Lactiplantibacillus plantarum
Subsystem of Lactobacillus plantarum strain P86 (Tjmoutinho/Lactobacillus), a genome-scale metabolic model of Lactiplantibacillus plantarum. It holds 11 reactions and 8 genes.
The model file names no subsystems; reactions are grouped by the subsystem or pathway that their identifiers have in BiGG, VMH, KEGG or MetaCyc, so a group may be only a fragment of its pathway.

reaction | equation | compartment | EC | gene rule | PMID
ATP:pantothenate 4'-phosphotransferase | ATP + PAN <-> ADP + H+ + 4-phosphopantothenate | cytosol | 2.7.1.33 | 1590_._333_._peg_._1207 or 1590_._333_._peg_._1207 | -
(R)-4'-Phosphopantothenate:L-cysteine ligase | CTP + L-Cysteine + 4-phosphopantothenate -> PPi + CMP + 2 H+ + (R)-4'-Phosphopantothenoyl-L-cysteine | cytosol | 6.3.2.5 | 1590_._333_._peg_._1000 | -
ATP:pantothenate 4'-phosphotransferase | ATP + N-Pantothenoylcysteine <-> ADP + H+ + (R)-4'-Phosphopantothenoyl-L-cysteine | cytosol | 2.7.1.33 | 1590_._333_._peg_._1207 | -
N-[(R)-4'-Phosphopantothenoyl]-L-cysteine carboxy-lyase | H+ + (R)-4'-Phosphopantothenoyl-L-cysteine -> CO2 + Phosphopantetheine | cytosol | 4.1.1.36 | 1590_._333_._peg_._1000 and 1590_._333_._peg_._1000 | -
ATP:pantetheine-4'-phosphate adenylyltransferase | ATP + Phosphopantetheine <-> PPi + Dephospho-CoA | cytosol | 2.7.7.3 | 1590_._333_._peg_._1438 | -
ATP:dephospho-CoA 3'-phosphotransferase | ATP + Dephospho-CoA -> ADP + CoA + H+ | cytosol | 2.7.1.24 | 1590_._333_._peg_._2820 or 1590_._333_._peg_._3169 | -
ATP:pantothenate 4'-phosphotransferase | ATP + Pantetheine <-> ADP + H+ + Phosphopantetheine | cytosol | 2.7.1.33, 2.7.1.34 | 1590_._333_._peg_._1207 | -
(R)-4'-Phosphopantothenate:L-cysteine ligase | ATP + L-Cysteine + 4-phosphopantothenate -> PPi + AMP + 2 H+ + (R)-4'-Phosphopantothenoyl-L-cysteine | cytosol | 6.3.2.5, 6.3.2.51 | 1590_._333_._peg_._1000 | -
(R)-Pantoate:NADP+ 2-oxidoreductase | NADP + Pantoate <-> NADPH + H+ + 2-Dehydropantoate | cytosol | 1.1.1.169 | (1590_._333_._peg_._2564 or 1590_._333_._peg_._641) or (1590_._333_._peg_._2564 or 1590_._333_._peg_._641) | -
5,10-Methylenetetrahydrofolate:3-methyl-2-oxobutanoate hydroxymethyltransferase | H2O + 3-Methyl-2-oxobutanoate + 5-10-Methylenetetrahydrofolate <-> Tetrahydrofolate + 2-Dehydropantoate | cytosol | 2.1.2.11 | 1590_._333_._peg_._2250 | -
CoA:apo-[acyl-carrier-protein] pantetheinephosphotransferase | CoA + apo-ACP -> Adenosine 3-5-bisphosphate + ACP | cytosol | 2.7.8.-, 2.7.8.7 | - | -

Genes: 1590_._333_._peg_._1000, 1590_._333_._peg_._2820, 1590_._333_._peg_._3169, 1590_._333_._peg_._1438, 1590_._333_._peg_._1207, 1590_._333_._peg_._2564, 1590_._333_._peg_._641, 1590_._333_._peg_._2250